One subsystem of 220684.0 (lanl/friendlyNets), a genome-scale metabolic model of Neobacillus drentensis: 18 reactions and 15 genes.
The model file names no subsystems; reactions are grouped by the subsystem or pathway that their identifiers have in BiGG, VMH, KEGG or MetaCyc, so a group may be only a fragment of its pathway.

1. (S)-3-Hydroxyhexadecanoyl-CoA:NAD+ oxidoreductase, EC 1.1.1.211, 1.1.1.35
   (S)-3-Hydroxyhexadecanoyl-CoA + NAD <-> 3-Oxopalmitoyl-CoA + NADH + H+  (cytosol)
   Genes: ULT56308.1

2. myristoyl-CoA:acetylCoA C-myristoyltransferase, EC 2.3.1.155, 2.3.1.16
   Myristoyl-CoA + Acetyl-CoA <-> CoA + 3-Oxopalmitoyl-CoA  (cytosol)
   Genes: ULT59161.1 or ULT55000.1 or ULT57513.1 or ULT58954.1 or ULT57797.1 or ULT58858.1 or ULT59158.1 or ULT56307.1

3. Hexanoyl-CoA:acetyl-CoA C-acyltransferase, EC 2.3.1.16
   Hexanoyl-CoA + Acetyl-CoA <-> 3-Oxooctanoyl-CoA + CoA  (cytosol)
   Genes: ULT59161.1 or ULT55000.1 or ULT57513.1 or ULT58954.1 or ULT57797.1 or ULT58858.1 or ULT59158.1 or ULT56307.1

4. (S)-Hydroxyoctanoyl-CoA:NAD+ oxidoreductase, EC 1.1.1.211, 1.1.1.35
   NAD + (S)-Hydroxyoctanoyl-CoA <-> NADH + H+ + 3-Oxooctanoyl-CoA  (cytosol)
   Genes: ULT56308.1

5. (S)-Hydroxydecanoyl-CoA hydro-lyase, EC 4.2.1.17, 4.2.1.74
   (S)-Hydroxydecanoyl-CoA <-> (2E)-Decenoyl-CoA + H2O  (cytosol)
   Genes: ULT55164.1 or ULT58089.1 or ULT55893.1 or ULT58480.1

6. (S)-3-Hydroxydodecanoyl-CoA hydro-lyase, EC 4.2.1.17, 4.2.1.74
   (S)-3-Hydroxydodecanoyl-CoA <-> H2O + (2E)-Dodecenoyl-CoA  (cytosol)
   Genes: ULT55164.1 or ULT58089.1 or ULT55893.1 or ULT58480.1

7. (S)-3-Hydroxytetradecanoyl-CoA:NAD+ oxidoreductase, EC 1.1.1.211, 1.1.1.35
   (S)-3-Hydroxytetradecanoyl-CoA + NAD <-> 3-Oxotetradecanoyl-CoA + NADH + H+  (cytosol)
   Genes: ULT56308.1

8. Lauroyl-CoA:acetyl-CoA C-acyltransferase, EC 2.3.1.16
   Acetyl-CoA + Lauroyl-CoA <-> CoA + 3-Oxotetradecanoyl-CoA  (cytosol)
   Genes: ULT59161.1 or ULT55000.1 or ULT57513.1 or ULT58954.1 or ULT57797.1 or ULT58858.1 or ULT59158.1 or ULT59161.1 or ULT55000.1 or ULT57513.1 or ULT58954.1 or ULT57797.1 or ULT58858.1 or ULT59158.1

9. (S)-3-Hydroxyhexadecanoyl-CoA hydro-lyase, EC 4.2.1.17, 4.2.1.74
   (S)-3-Hydroxyhexadecanoyl-CoA <-> (2E)-Hexadecenoyl-CoA + H2O  (cytosol)
   Genes: ULT55164.1 or ULT58089.1 or ULT55893.1 or ULT58480.1

10. (S)-Hydroxydecanoyl-CoA:NAD+ oxidoreductase, EC 1.1.1.211, 1.1.1.35
   NAD + (S)-Hydroxydecanoyl-CoA <-> 3-Oxodecanoyl-CoA + NADH + H+  (cytosol)
   Genes: ULT56308.1

11. Octanoyl-CoA:acetyl-CoA C-acyltransferase, EC 2.3.1.16
   Acetyl-CoA + Octanoyl-CoA <-> CoA + 3-Oxodecanoyl-CoA  (cytosol)
   Genes: ULT59161.1 or ULT55000.1 or ULT57513.1 or ULT58954.1 or ULT57797.1 or ULT58858.1 or ULT59158.1 or ULT56307.1 or ULT59161.1 or ULT55000.1 or ULT57513.1 or ULT58954.1 or ULT57797.1 or ULT58858.1 or ULT59158.1

12. (S)-Hydroxyoctanoyl-CoA hydro-lyase, EC 4.2.1.17, 4.2.1.74
   (S)-Hydroxyoctanoyl-CoA <-> H2O + (2E)-Octenoyl-CoA  (cytosol)
   Genes: ULT55164.1 or ULT58089.1 or ULT55893.1 or ULT58480.1

13. Decanoyl-CoA:acetyl-CoA C-acyltransferase, EC 2.3.1.16
   Acetyl-CoA + Decanoyl-CoA <-> 3-Oxododecanoyl-CoA + CoA  (cytosol)
   Genes: ULT59161.1 or ULT55000.1 or ULT57513.1 or ULT58954.1 or ULT57797.1 or ULT58858.1 or ULT59158.1 or ULT56307.1 or ULT59161.1 or ULT55000.1 or ULT57513.1 or ULT58954.1 or ULT57797.1 or ULT58858.1 or ULT59158.1

14. (S)-3-Hydroxydodecanoyl-CoA:NAD+ oxidoreductase, EC 1.1.1.211, 1.1.1.35
   NAD + (S)-3-Hydroxydodecanoyl-CoA <-> NADH + H+ + 3-Oxododecanoyl-CoA  (cytosol)
   Genes: ULT56308.1

15. (S)-Hydroxyhexanoyl-CoA:NAD+ oxidoreductase, EC 1.1.1.211, 1.1.1.35
   (S)-Hydroxyhexanoyl-CoA + NAD <-> 3-Oxohexanoyl-CoA + NADH + H+  (cytosol)
   Genes: ULT56308.1 or ULT58849.1

16. butanoyl-CoA:acetyl-CoA C-butanoyltransferase, EC 2.3.1.16, 2.3.1.9
   Acetyl-CoA + Butyryl-CoA <-> CoA + 3-Oxohexanoyl-CoA  (cytosol)
   Genes: ULT56307.1 or ULT59161.1 or ULT55000.1 or ULT57513.1 or ULT58954.1 or ULT57797.1 or ULT58858.1 or ULT59158.1 or ULT55000.1 or ULT57797.1 or ULT56934.1 or ULT59161.1 or ULT57513.1 or ULT58954.1 or ULT59158.1 or ULT58858.1

17. (S)-3-Hydroxytetradecanoyl-CoA hydro-lyase, EC 4.2.1.17, 4.2.1.74
   (S)-3-Hydroxytetradecanoyl-CoA <-> H2O + (2E)-Tetradecenoyl-CoA  (cytosol)
   Genes: ULT55164.1 or ULT58089.1 or ULT55893.1 or ULT58480.1

18. (S)-Hydroxyhexanoyl-CoA hydro-lyase, EC 4.2.1.-, 4.2.1.17, 4.2.1.74
   (S)-Hydroxyhexanoyl-CoA <-> H2O + (2E)-Hexenoyl-CoA  (cytosol)
   Genes: ULT55164.1 or ULT58089.1 or ULT55893.1 or ULT58480.1

Genes: ULT56308.1, ULT59161.1, ULT55000.1, ULT57513.1, ULT58954.1, ULT57797.1, ULT58858.1, ULT59158.1, ULT56307.1, ULT55164.1, ULT58089.1, ULT55893.1, ULT58480.1, ULT58849.1, ULT56934.1

Subsystem: Fatty acid elongation